# Biosynthesis of cofactors - Roseovarius sp. THAF27 (part 1 of 2)
KEGG pathway roh01240
Organism: Roseovarius sp. THAF27 (Prokaryotes > Bacteria > Alphaproteobacteria > Roseovarius)
The steps and any description are KEGG's general ones. This genome's genes are matched to them by orthology.
Class: Pathway map

Cobalamin biosynthesis, cobyrinate a,c-diamide => cobalamin (module M00122, complete in this genome):
(1) Cob(II)yrinate a,c diamide => Adenosyl cobyrinate a,c diamide. 2 ATP + 2 Cob(II)yrinate a,c diamide + [Reduced NADPH---hemoprotein reductase] <=> 2 Triphosphate + 2 Adenosyl cobyrinate a,c diamide + [Oxidized NADPH---hemoprotein reductase] (R12184, EC 2.5.1.17). Catalysed by cob(I)alamin adenosyltransferase: cobO (FIU89_17320).
(2) Adenosyl cobyrinate a,c diamide => Adenosyl cobyrinate hexaamide. Adenosyl cobyrinate a,c diamide + 4 L-Glutamine + 4 ATP + 4 H2O <=> Adenosyl cobyrinate hexaamide + 4 L-Glutamate + 4 Orthophosphate + 4 ADP (R05225, EC 6.3.5.10). Catalysed by adenosylcobyric acid synthase: cobQ (FIU89_17315).
(3) Adenosyl cobyrinate hexaamide => Adenosyl cobinamide. Reaction R07302. No gene is listed for this step.
(4) Adenosyl cobinamide => Adenosyl cobinamide phosphate. Adenosyl cobinamide + ATP <=> Adenosyl cobinamide phosphate + ADP (R05221, EC 2.7.1.156). Catalysed by adenosylcobinamide kinase / adenosylcobinamide-phosphate guanylyltransferase: cobP1 (FIU89_17295), cobP2 (FIU89_18440). Alternatively: Adenosyl cobinamide + GTP <=> Adenosyl cobinamide phosphate + GDP (R06558, EC 2.7.1.156). Catalysed by adenosylcobinamide kinase / adenosylcobinamide-phosphate guanylyltransferase: cobP1, cobP2.
(5) Adenosyl cobinamide phosphate => Adenosine-GDP-cobinamide. Adenosyl cobinamide phosphate + GTP <=> Adenosine-GDP-cobinamide + Diphosphate (R05222, EC 2.7.7.62). Catalysed by adenosylcobinamide kinase / adenosylcobinamide-phosphate guanylyltransferase: cobP1, cobP2.
(6) New starting compound: Dimethylbenzimidazole => N1-(5-Phospho-alpha-D-ribosyl)-5,6-dimethylbenzimidazole. Nicotinate D-ribonucleotide + Dimethylbenzimidazole <=> Nicotinate + N1-(5-Phospho-alpha-D-ribosyl)-5,6-dimethylbenzimidazole + H+ (R04148, EC 2.4.2.21). Catalysed by nicotinate-nucleotide--dimethylbenzimidazole phosphoribosyltransferase: cobU (FIU89_17290).
(7) N1-(5-Phospho-alpha-D-ribosyl)-5,6-dimethylbenzimidazole => alpha-Ribazole. Reaction R04594. No gene is listed for this step.
(8) Adenosine-GDP-cobinamide + alpha-Ribazole => Cobamide coenzyme. Cobamide coenzyme + GMP <=> Adenosine-GDP-cobinamide + alpha-Ribazole (R05223, EC 2.7.8.26). Catalysed by adenosylcobinamide-GDP ribazoletransferase: cobS2 (FIU89_17285).

Pyrimidine ribonucleotide biosynthesis, UMP => UDP/UTP,CDP/CTP (module M00052, complete in this genome):
(1) UMP <=> UDP. ATP + UMP <=> ADP + UDP (R00158, EC 2.7.4.22). Catalysed by uridylate kinase: pyrH (FIU89_09695).
(2) UDP <=> UTP. ATP + UDP <=> ADP + UTP (R00156, EC 2.7.4.6). Catalysed by nucleoside-diphosphate kinase: ndk (FIU89_08585).
(3) UTP => CTP. ATP + UTP + Ammonia <=> ADP + Orthophosphate + CTP (R00571, EC 6.3.4.2). Catalysed by CTP synthase: pyrG (FIU89_12720). Alternatively: ATP + UTP + L-Glutamine + H2O <=> ADP + Orthophosphate + CTP + L-Glutamate (R00573, EC 6.3.4.2). Catalysed by CTP synthase: pyrG.
(4) CTP <=> CDP. ATP + CDP <=> ADP + CTP (R00570, EC 2.7.4.6). Catalysed by nucleoside-diphosphate kinase: ndk.

Coenzyme A biosynthesis, pantothenate => CoA (module M00120, complete in this genome):
(1) Pantothenate => D-4'-Phosphopantothenate. ATP + Pantothenate <=> ADP + D-4'-Phosphopantothenate (R03018, EC 2.7.1.33). Catalysed by type III pantothenate kinase: coaX (FIU89_12015).
(2) D-4'-Phosphopantothenate => (R)-4'-Phosphopantothenoyl-L-cysteine. CTP + D-4'-Phosphopantothenate + L-Cysteine <=> CMP + Diphosphate + (R)-4'-Phosphopantothenoyl-L-cysteine (R04231, EC 6.3.2.5). Catalysed by phosphopantothenoylcysteine decarboxylase / phosphopantothenate---cysteine ligase: coaBC (FIU89_18430).
(3) (R)-4'-Phosphopantothenoyl-L-cysteine => Pantetheine 4'-phosphate. (R)-4'-Phosphopantothenoyl-L-cysteine <=> Pantetheine 4'-phosphate + CO2 (R03269, EC 4.1.1.36). Catalysed by phosphopantothenoylcysteine decarboxylase / phosphopantothenate---cysteine ligase: coaBC.
(4) Pantetheine 4'-phosphate => Dephospho-CoA. ATP + Pantetheine 4'-phosphate <=> Diphosphate + Dephospho-CoA (R03035, EC 2.7.7.3). Catalysed by pantetheine-phosphate adenylyltransferase: coaD (FIU89_11640).
(5) Dephospho-CoA => CoA. ATP + Dephospho-CoA <=> ADP + CoA (R00130, EC 2.7.1.24). Catalysed by dephospho-CoA kinase: coaE (FIU89_20360).

Molybdenum cofactor biosynthesis, GTP => molybdenum cofactor (module M00880, complete in this genome):
(1) GTP => (8S)-3',8-Cyclo-7,8-dihydroguanosine 5'-triphosphate. GTP + S-Adenosyl-L-methionine + Reduced acceptor <=> (8S)-3',8-Cyclo-7,8-dihydroguanosine 5'-triphosphate + 5'-Deoxyadenosine + L-Methionine + Acceptor (R09394, EC 4.1.99.22). Catalysed by GTP 3',8-cyclase: moaA (FIU89_12420).
(2) (8S)-3',8-Cyclo-7,8-dihydroguanosine 5'-triphosphate => Precursor Z. (8S)-3',8-Cyclo-7,8-dihydroguanosine 5'-triphosphate + H2O <=> Precursor Z + Diphosphate (R11372, EC 4.6.1.17). Catalysed by cyclic pyranopterin monophosphate synthase: moaC (FIU89_08755).
(3) Precursor Z => Molybdopterin. Precursor Z + 2 Thiocarboxy-[sulfur-carrier protein] <=> Molybdopterin + 2 Sulfur-carrier protein (R09395, EC 2.8.1.12). Catalysed by molybdopterin synthase catalytic subunit: moaE (FIU89_19475).
(4) Molybdopterin => Adenylated molybdopterin. ATP + Molybdopterin <=> Diphosphate + Adenylated molybdopterin (R09726, EC 2.7.7.75). Catalysed by molybdopterin adenylyltransferase: moaB (FIU89_02495).
(5) Adenylated molybdopterin => Molybdoenzyme molybdenum cofactor. Adenylated molybdopterin + Molybdate <=> Molybdoenzyme molybdenum cofactor + AMP + H2O (R09735, EC 2.10.1.1). Catalysed by molybdopterin molybdotransferase: moeA1 (FIU89_08750), moeA2 (FIU89_19745).

Adenine ribonucleotide biosynthesis, IMP => ADP,ATP (module M00049, complete in this genome):
(1) IMP => N6-(1,2-Dicarboxyethyl)-AMP. GTP + IMP + L-Aspartate <=> GDP + Orthophosphate + N6-(1,2-Dicarboxyethyl)-AMP (R01135, EC 6.3.4.4). Catalysed by adenylosuccinate synthase: purA (FIU89_12705).
(2) N6-(1,2-Dicarboxyethyl)-AMP => AMP. N6-(1,2-Dicarboxyethyl)-AMP <=> Fumarate + AMP (R01083, EC 4.3.2.2). Catalysed by adenylosuccinate lyase: purB (FIU89_07925).
(3) AMP => ADP. ATP + AMP <=> 2 ADP (R00127, EC 2.7.4.3). Catalysed by adenylate kinase: adk1 (FIU89_07380), adk2 (FIU89_16160).
(4) ADP => ATP. ATP + NDP <=> ADP + Nucleoside triphosphate (R00331, EC 2.7.4.6). Catalysed by nucleoside-diphosphate kinase: ndk.

Lipoic acid biosynthesis, plants and bacteria, octanoyl-ACP => dihydrolipoyl-E2/H (module M00881, complete in this genome):
(1) Octanoyl-[acp] => [Lipoyl-carrier protein E2]-N6-octanoyl-L-lysine. Octanoyl-[acp] + Lipoyl-carrier protein E2 <=> [Lipoyl-carrier protein E2]-N6-octanoyl-L-lysine + Acyl-carrier protein (R12427, EC 2.3.1.181). Catalysed by lipoyl(octanoyl) transferase: lipB (FIU89_06645).
(2) [Lipoyl-carrier protein E2]-N6-octanoyl-L-lysine => Enzyme N6-(dihydrolipoyl)lysine. [Lipoyl-carrier protein E2]-N6-octanoyl-L-lysine + [Fe-S] cluster scaffold protein carrying a [4Fe-4S]2+ cluster + 2 S-Adenosyl-L-methionine + 2 Reduced [2Fe-2S] ferredoxin + 8 H+ <=> Enzyme N6-(dihydrolipoyl)lysine + [Fe-S] cluster scaffold protein + 2 Hydrogen sulfide + 4 Fe2+ + 2 L-Methionine + 2 5'-Deoxyadenosine + 2 Oxidized [2Fe-2S] ferredoxin (R12423, EC 2.8.1.8). Catalysed by lipoyl synthase: lipA (FIU89_10015).
(3) From the substrate of step 1: Octanoyl-[acp] => [Glycine cleavage system H]-N6-octanoyl-L-lysine. Octanoyl-[acp] + Glycine cleavage system H <=> [Glycine cleavage system H]-N6-octanoyl-L-lysine + Acyl-carrier protein (R12428, EC 2.3.1.181). Catalysed by lipoyl(octanoyl) transferase: lipB.
(4) [Glycine cleavage system H]-N6-octanoyl-L-lysine => Dihydrolipoylprotein. [Glycine cleavage system H]-N6-octanoyl-L-lysine + [Fe-S] cluster scaffold protein carrying a [4Fe-4S]2+ cluster + 2 S-Adenosyl-L-methionine + 2 Reduced [2Fe-2S] ferredoxin + 8 H+ <=> Dihydrolipoylprotein + [Fe-S] cluster scaffold protein + 2 Hydrogen sulfide + 4 Fe2+ + 2 L-Methionine + 2 5'-Deoxyadenosine + 2 Oxidized [2Fe-2S] ferredoxin (R12424, EC 2.8.1.8). Catalysed by lipoyl synthase: lipA.

Glutathione biosynthesis, glutamate => glutathione (module M00118, complete in this genome):
(1) L-Glutamate => gamma-L-Glutamyl-L-cysteine. ATP + L-Glutamate + L-Cysteine <=> ADP + Orthophosphate + gamma-L-Glutamyl-L-cysteine (R00894, EC 6.3.2.2). Catalysed by glutamate---cysteine ligase: gshA (FIU89_02560).
(2) gamma-L-Glutamyl-L-cysteine => Glutathione. ATP + gamma-L-Glutamyl-L-cysteine + Glycine <=> ADP + Orthophosphate + Glutathione (R00497, EC 6.3.2.3). Catalysed by glutathione synthase: gshB (FIU89_18465).

Cobalamin biosynthesis, anaerobic, uroporphyrinogen III => sirohydrochlorin => cobyrinate a,c-diamide (module M00924, partly present):
(1) Uroporphyrinogen III => Precorrin 2. 2 S-Adenosyl-L-methionine + Uroporphyrinogen III <=> 2 S-Adenosyl-L-homocysteine + Precorrin 2 (R03194, EC 2.1.1.107). Catalysed by uroporphyrin-III C-methyltransferase / precorrin-2 dehydrogenase / sirohydrochlorin ferrochelatase: cysG2 (FIU89_08315); uroporphyrin-III C-methyltransferase: sumT (FIU89_17385).
(2) Precorrin 2 => Sirohydrochlorin. Precorrin 2 + NAD+ <=> Sirohydrochlorin + NADH + H+ (R03947, EC 1.3.1.76). Catalysed by uroporphyrin-III C-methyltransferase / precorrin-2 dehydrogenase / sirohydrochlorin ferrochelatase: cysG2.
(3) Sirohydrochlorin => Cobalt-sirohydrochlorin. Reaction R05807. No gene is listed for this step.
(4) Cobalt-sirohydrochlorin => Cobalt-factor III. Cobalt-sirohydrochlorin + S-Adenosyl-L-methionine <=> Cobalt-factor III + S-Adenosyl-L-homocysteine (R05808, EC 2.1.1.151). Catalysed by precorrin-2/cobalt-factor-2 C20-methyltransferase: cobI (FIU89_17350).
(5) Cobalt-factor III => Cobalt-precorrin 4. S-Adenosyl-L-methionine + Cobalt-factor III + Reduced acceptor <=> S-Adenosyl-L-homocysteine + Cobalt-precorrin 4 + Acceptor (R11580, EC 2.1.1.272). Catalysed by precorrin-3B C17-methyltransferase / cobalt-factor III methyltransferase: cobJ (FIU89_17355).
(6) Cobalt-precorrin 4 => Cobalt-precorrin 5A. Cobalt-precorrin 4 + S-Adenosyl-L-methionine <=> Cobalt-precorrin 5A + S-Adenosyl-L-homocysteine (R05810, EC 2.1.1.271). Catalysed by precorrin-4/cobalt-precorrin-4 C11-methyltransferase: cobM (FIU89_17375).
(7) Cobalt-precorrin 5A => Cobalt-precorrin 5B. Reaction R07772. No gene is listed for this step.
(8) Cobalt-precorrin 5B => Cobalt-precorrin 6. Reaction R07773. No gene is listed for this step.
(9) Cobalt-precorrin 6 => Cobalt-dihydro-precorrin 6. Cobalt-precorrin 6 + NADH + H+ <=> Cobalt-dihydro-precorrin 6 + NAD+ (R05812, EC 1.3.1.106). Catalysed by precorrin-6A/cobalt-precorrin-6A reductase: cobK1 (FIU89_08185), cobK2 (FIU89_17360).
(10) Cobalt-dihydro-precorrin 6 => Cobalt-precorrin 7. Cobalt-dihydro-precorrin 6 + S-Adenosyl-L-methionine <=> Cobalt-precorrin 7 + S-Adenosyl-L-homocysteine + CO2 (R07774, EC 2.1.1.196). Catalysed by precorrin-6B C5,15-methyltransferase / cobalt-precorrin-6B C5,C15-methyltransferase: cobL (FIU89_17365).
(11) Cobalt-precorrin 7 => Cobalt-precorrin 8. Cobalt-precorrin 7 + S-Adenosyl-L-methionine <=> Cobalt-precorrin 8 + S-Adenosyl-L-homocysteine (R07775, EC 2.1.1.289). Catalysed by precorrin-6B C5,15-methyltransferase / cobalt-precorrin-6B C5,C15-methyltransferase: cobL.
(12) Cobalt-precorrin 8 <=> Cobyrinate (R05814, EC 5.4.99.60). Catalysed by precorrin-8X/cobalt-precorrin-8 methylmutase: cobH (FIU89_17345).
(13) Cobyrinate => Cob(II)yrinate a,c diamide. Cobyrinate + 2 L-Glutamine + 2 ATP + 2 H2O <=> Cob(II)yrinate a,c diamide + 2 L-Glutamate + 2 ADP + 2 Orthophosphate (R05815, EC 6.3.5.11). Catalysed by cobyrinic acid a,c-diamide synthase: cobB2 (FIU89_17380).

Heme biosynthesis, plants and bacteria, glutamate => heme (module M00121, partly present):
(1) L-Glutamate => L-Glutamyl-tRNA(Glu). tRNA(Glu) + L-Glutamate + ATP <=> L-Glutamyl-tRNA(Glu) + Diphosphate + AMP (R05578, EC 6.1.1.17). Catalysed by glutamyl-tRNA synthetase: gltX1 (FIU89_08735), gltX3 (FIU89_15695).
(2) L-Glutamyl-tRNA(Glu) => (S)-4-Amino-5-oxopentanoate. Reaction R04109. No gene is listed for this step.
(3) (S)-4-Amino-5-oxopentanoate => 5-Aminolevulinate. 5-Aminolevulinate <=> (S)-4-Amino-5-oxopentanoate (R02272, EC 5.4.3.8). Catalysed by glutamate-1-semialdehyde 2,1-aminomutase: hemL (FIU89_04715).
(4) 5-Aminolevulinate => Porphobilinogen. 2 5-Aminolevulinate <=> Porphobilinogen + 2 H2O (R00036, EC 4.2.1.24). Catalysed by porphobilinogen synthase: hemB (FIU89_10465).
(5) Porphobilinogen => Hydroxymethylbilane. 4 Porphobilinogen + H2O <=> Hydroxymethylbilane + 4 Ammonia (R00084, EC 2.5.1.61). Catalysed by hydroxymethylbilane synthase: hemC (FIU89_17940).
(6) Hydroxymethylbilane => Uroporphyrinogen III. Reaction R03165. No gene is listed for this step.
(7) Uroporphyrinogen III => Coproporphyrinogen III. Uroporphyrinogen III <=> Coproporphyrinogen III + 4 CO2 (R03197, EC 4.1.1.37). Catalysed by uroporphyrinogen decarboxylase: hemE (FIU89_17945).
(8) Coproporphyrinogen III => Protoporphyrinogen IX. Coproporphyrinogen III + Oxygen <=> Protoporphyrinogen IX + 2 CO2 + 2 H2O (R03220, EC 1.3.3.3). Catalysed by coproporphyrinogen III oxidase: hemF (FIU89_02025). Alternatively: Coproporphyrinogen III + 2 S-Adenosyl-L-methionine <=> Protoporphyrinogen IX + 2 CO2 + 2 L-Methionine + 2 5'-Deoxyadenosine (R06895, EC 1.3.98.3). Catalysed by oxygen-independent coproporphyrinogen III oxidase: hemN1 (FIU89_18195).
(9) Protoporphyrinogen IX => Protoporphyrin. Protoporphyrinogen IX + 3 Acceptor <=> Protoporphyrin + 3 Reduced acceptor (R12605, EC 1.3.99.-). Catalysed by protoporphyrinogen IX oxidase: FIU89_20375.
(10) Protoporphyrin => Heme. Protoporphyrin + Fe2+ <=> Heme + 2 H+ (R00310, EC 4.98.1.1). Catalysed by protoporphyrin/coproporphyrin ferrochelatase: hemH (FIU89_20525).

Cobalamin biosynthesis, aerobic, uroporphyrinogen III => precorrin 2 => cobyrinate a,c-diamide (module M00925, partly present):
(1) Uroporphyrinogen III => Precorrin 2. Reaction R03194 (cysG2, sumT), as in step 1 of module M00924.
(2) Precorrin 2 => Precorrin 3A. S-Adenosyl-L-methionine + Precorrin 2 <=> S-Adenosyl-L-homocysteine + Precorrin 3A + H+ (R03948, EC 2.1.1.130). Catalysed by precorrin-2/cobalt-factor-2 C20-methyltransferase: cobI.
(3) Precorrin 3A => Precorrin 3B. Reaction R05217. No gene is listed for this step.
(4) Precorrin 3B => Precorrin 4. S-Adenosyl-L-methionine + Precorrin 3B <=> S-Adenosyl-L-homocysteine + Precorrin 4 (R05180, EC 2.1.1.131). Catalysed by precorrin-3B C17-methyltransferase / cobalt-factor III methyltransferase: cobJ.
(5) Precorrin 4 => Precorrin 5. S-Adenosyl-L-methionine + Precorrin 4 <=> S-Adenosyl-L-homocysteine + Precorrin 5 (R05181, EC 2.1.1.133). Catalysed by precorrin-4/cobalt-precorrin-4 C11-methyltransferase: cobM.
(6) Precorrin 5 => Precorrin 6X. Reaction R05219. No gene is listed for this step.
(7) Precorrin 6X => Precorrin 6Y. Precorrin 6Y + NADP+ <=> Precorrin 6X + NADPH + H+ (R05150, EC 1.3.1.54). Catalysed by precorrin-6A/cobalt-precorrin-6A reductase: cobK1, cobK2.
(8) Precorrin 6Y => Precorrin 8X. 2 S-Adenosyl-L-methionine + Precorrin 6Y <=> 2 S-Adenosyl-L-homocysteine + Precorrin 8X + CO2 (R05149, EC 2.1.1.132). Catalysed by precorrin-6B C5,15-methyltransferase / cobalt-precorrin-6B C5,C15-methyltransferase: cobL.
(9) Precorrin 8X <=> Hydrogenobyrinate (R05177, EC 5.4.99.61). Catalysed by precorrin-8X/cobalt-precorrin-8 methylmutase: cobH.
(10) Hydrogenobyrinate => Hydrogenobyrinate a,c diamide. Hydrogenobyrinate + 2 L-Glutamine + 2 ATP + 2 H2O <=> Hydrogenobyrinate a,c diamide + 2 Orthophosphate + 2 L-Glutamate + 2 ADP (R05224, EC 6.3.5.9). Catalysed by cobyrinic acid a,c-diamide synthase: cobB2.
(11) Hydrogenobyrinate a,c diamide => Cob(II)yrinate a,c diamide. Hydrogenobyrinate a,c diamide + Cobalt ion + ATP + H2O <=> Cob(II)yrinate a,c diamide + Orthophosphate + ADP + H+ (R05227, EC 6.6.1.2). Catalysed by cobaltochelatase CobN: cobN2 (FIU89_17335); cobaltochelatase CobS: cobS1 (FIU89_12465); cobaltochelatase CobT: cobT (FIU89_07845).

Riboflavin biosynthesis, plants and bacteria, GTP => riboflavin/FMN/FAD (module M00125, partly present):
(1) GTP => 2,5-Diamino-6-(5-phospho-D-ribosylamino)pyrimidin-4(3H)-one. GTP + 4 H2O <=> Formate + 2,5-Diamino-6-(5-phospho-D-ribosylamino)pyrimidin-4(3H)-one + 2 Orthophosphate (R00425, EC 3.5.4.25). Catalysed by GTP cyclohydrolase II: ribA1 (FIU89_07505), ribA2 (FIU89_12695); 3,4-dihydroxy 2-butanone 4-phosphate synthase / GTP cyclohydrolase II: ribBA (FIU89_06290).
(2) 2,5-Diamino-6-(5-phospho-D-ribosylamino)pyrimidin-4(3H)-one => 5-Amino-6-(5'-phosphoribosylamino)uracil. 2,5-Diamino-6-(5-phospho-D-ribosylamino)pyrimidin-4(3H)-one + H2O <=> 5-Amino-6-(5'-phosphoribosylamino)uracil + Ammonia (R03459, EC 3.5.4.26). Catalysed by diaminohydroxyphosphoribosylaminopyrimidine deaminase / 5-amino-6-(5-phosphoribosylamino)uracil reductase: ribD2 (FIU89_14540).
(3) 5-Amino-6-(5'-phosphoribosylamino)uracil => 5-Amino-6-(5'-phospho-D-ribitylamino)uracil. 5-Amino-6-(5'-phospho-D-ribitylamino)uracil + NADP+ <=> 5-Amino-6-(5'-phosphoribosylamino)uracil + NADPH + H+ (R03458, EC 1.1.1.193). Catalysed by diaminohydroxyphosphoribosylaminopyrimidine deaminase / 5-amino-6-(5-phosphoribosylamino)uracil reductase: ribD2.
(4) 5-Amino-6-(5'-phospho-D-ribitylamino)uracil => 5-Amino-6-(1-D-ribitylamino)uracil. Reaction R07280. No gene is listed for this step.
(5) New starting compound: D-Ribulose 5-phosphate => L-3,4-Dihydroxybutan-2-one 4-phosphate. D-Ribulose 5-phosphate <=> L-3,4-Dihydroxybutan-2-one 4-phosphate + Formate (R07281, EC 4.1.99.12). Catalysed by 3,4-dihydroxy 2-butanone 4-phosphate synthase / GTP cyclohydrolase II: ribBA.
(6) 5-Amino-6-(1-D-ribitylamino)uracil + L-3,4-Dihydroxybutan-2-one 4-phosphate => 6,7-Dimethyl-8-(D-ribityl)lumazine. 5-Amino-6-(1-D-ribitylamino)uracil + L-3,4-Dihydroxybutan-2-one 4-phosphate <=> 6,7-Dimethyl-8-(D-ribityl)lumazine + 2 H2O + Orthophosphate (R04457, EC 2.5.1.78). Catalysed by 6,7-dimethyl-8-ribityllumazine synthase: ribH1 (FIU89_06285).
(7) 6,7-Dimethyl-8-(D-ribityl)lumazine => Riboflavin. 2 6,7-Dimethyl-8-(D-ribityl)lumazine <=> Riboflavin + 5-Amino-6-(1-D-ribitylamino)uracil (R00066, EC 2.5.1.9). Catalysed by riboflavin synthase: ribE (FIU89_14485).
(8) Riboflavin => FMN. ATP + Riboflavin <=> ADP + FMN (R00549, EC 2.7.1.26). Catalysed by riboflavin kinase / FMN adenylyltransferase: ribF (FIU89_02990).
(9) FMN => FAD. ATP + FMN <=> Diphosphate + FAD (R00161, EC 2.7.7.2). Catalysed by riboflavin kinase / FMN adenylyltransferase: ribF.

Pimeloyl-ACP biosynthesis, BioC-BioH pathway, malonyl-ACP => pimeloyl-ACP (module M00572, partly present):
(1) Malonyl-[acyl-carrier protein] => Malonyl-[acp] methyl ester. Reaction R09543. No gene is listed for this step.
(2) Malonyl-[acp] methyl ester => 3-Ketoglutaryl-[acp] methyl ester. Malonyl-[acp] methyl ester + Malonyl-[acyl-carrier protein] <=> 3-Ketoglutaryl-[acp] methyl ester + CO2 + Acyl-carrier protein (R10115, EC 2.3.1.179, 2.3.1.41). Catalysed by 3-oxoacyl-[acyl-carrier-protein] synthase I: fabB (FIU89_13365); 3-oxoacyl-[acyl-carrier-protein] synthase II: fabF1 (FIU89_08060).
(3) 3-Ketoglutaryl-[acp] methyl ester => 3-Hydroxyglutaryl-[acp] methyl ester. 3-Ketoglutaryl-[acp] methyl ester + NADPH + H+ <=> 3-Hydroxyglutaryl-[acp] methyl ester + NADP+ (R10116, EC 1.1.1.100). Catalysed by 3-oxoacyl-[acyl-carrier protein] reductase: tsaC1 (FIU89_02660), fabG4 (FIU89_05145), fabG5 (FIU89_08040), fabG7 (FIU89_11970), fabG8 (FIU89_14760), fabG9 (FIU89_15270).
(4) 3-Hydroxyglutaryl-[acp] methyl ester => Enoylglutaryl-[acp] methyl ester. 3-Hydroxyglutaryl-[acp] methyl ester <=> Enoylglutaryl-[acp] methyl ester + H2O (R10117, EC 4.2.1.59). Catalysed by 3-hydroxyacyl-[acyl-carrier-protein] dehydratase: fabZ (FIU89_09740).
(5) Enoylglutaryl-[acp] methyl ester => Glutaryl-[acp] methyl ester. Enoylglutaryl-[acp] methyl ester + NADPH + H+ <=> Glutaryl-[acp] methyl ester + NADP+ (R10118, EC 1.3.1.10). Catalysed by enoyl-[acyl-carrier protein] reductase I: fabI1 (FIU89_08810), fabI2 (FIU89_13360).
